One subsystem of Path2Models BMID000000141385, a genome-scale metabolic model of Campylobacter fetus subsp. fetus (strain 82-40): 9 reactions and 8 genes.
The model assigns no subsystems; reactions are grouped by the KEGG pathway of their KEGG reaction, so a group may be only a fragment of its pathway. Arrows are two-way because the pipeline did not curate directions.

1. L-cysteine:[ThiI] sulfurtransferase, EC 2.8.1.7
   L-cysteine zwitterion + [Enzyme]-cysteine ⇌ L-alanine zwitterion + [Enzyme]-S-sulfanylcysteine  (intracellular)
   Genes: CFF8240_1696

2. ATP:4-amino-2-methyl-5-phosphomethylpyrimidine phosphotransferase, EC 2.7.4.7
   2-Methyl-4-amino-5-hydroxymethylpyrimidine diphosphate + ADP ⇌ ATP + 4-amino-2-methyl-5-phosphonatomethylpyrimidine(2-)  (intracellular)
   Genes: CFF8240_0969

3. ATP:4-amino-5-hydroxymethyl-2-methylpyrimidine 5-phosphotransferase, EC 2.7.1.49
   H(+) + ADP + 4-amino-2-methyl-5-phosphonatomethylpyrimidine(2-) ⇌ ATP + 4-amino-5-hydroxymethyl-2-methylpyrimidine  (intracellular)
   Genes: CFF8240_0969

4. R03472
   4-amino-5-hydroxymethyl-2-methylpyrimidine ⇌ 5-amino-1-(5-phosphonato-D-ribosyl)imidazol-3-ium  (intracellular)
   Genes: CFF8240_0410

5. 2-methyl-4-amino-5-hydroxymethylpyrimidine-diphosphate:4-methyl-5-(2-phosphoethyl)-thiazole 2-methyl-4-aminopyridine-5-methenyltransferase, EC 2.5.1.3
   H(+) + 2-Methyl-4-amino-5-hydroxymethylpyrimidine diphosphate + 4-methyl-5-(2-phosphonatooxyethyl)thiazole(2-) ⇌ diphosphate(3-) + thiamine(1+) monophosphate(2-)  (intracellular)
   Genes: CFF8240_0773 or CFF8240_1234

6. ATP:[ThiS] adenylyltransferase, EC 2.7.7.73
   diphosphate(3-) + C15813 ⇌ C15810 + ATP  (intracellular)
   Genes: CFF8240_0074

7. ATP:thiamin-phosphate phosphotransferase, EC 2.7.4.16
   ATP + thiamine(1+) monophosphate(2-) ⇌ ADP + Thiamine diphosphate  (intracellular)
   Genes: CFF8240_0088

8. Thiamin diphosphate phosphohydrolase, EC 3.6.1.15
   H2O + Thiamine diphosphate ⇌ H(+) + thiamine(1+) monophosphate(2-) + phosphate  (intracellular)
   Genes: CFF8240_0088

9. 1-Deoxy-D-xylulose-5-phosphate pyruvate-lyase (carboxylating), EC 2.2.1.7
   H(+) + pyruvate + D-glyceraldehyde 3-phosphate ⇌ CO(2) + 1-deoxy-D-xylulose 5-phosphate(2-)  (intracellular)
   Genes: CFF8240_0264

Genes: CFF8240_0088, CFF8240_1696, CFF8240_0074, CFF8240_0410, CFF8240_0969, CFF8240_0773, CFF8240_1234, CFF8240_0264

Subsystem: Thiamine metabolism